Organism: Escherichia coli K-12 MG1655
Source: ECMDB

## Reactions of these enzymes among the pathway's metabolites
1. Dihydroxyacetone phosphate + Hydrogen Ion + NADPH => NADP + Glycerol 3-phosphate; enzyme: Glycerol-3-phosphate dehydrogenase [NAD(P)+] (gpsA)
2. DG(19:1(9Z)/18:1(9Z)/0:0) + Hydrogen Ion + Cytidine triphosphate => Pyrophosphate + CDP-DG(19:1(9Z)/18:1(9Z)); enzyme: Phosphatidate cytidylyltransferase (cdsA)
3. CDP-DG(19:1(9Z)/18:1(9Z)) + Glycerol 3-phosphate => Hydrogen Ion + Cytidine monophosphate + PGP(18:1(9Z)/18:1(9Z)); enzyme: CDP-diacylglycerol--glycerol-3-phosphate 3-phosphatidyltransferase (pgsA)
4. Water + PGP(16:1(9Z)/16:1(9Z)) => Phosphate + PG(16:1(9Z)/16:1(9Z)); enzyme: Phosphatidylglycerophosphatase A (pgpA), Phosphatidylglycerophosphatase B (pgpB)
5. PS(16:1(9Z)/18:1(9Z)) + Hydrogen Ion => PE(16:1(9Z)/18:1(9Z)) + Carbon dioxide; enzyme: Phosphatidylserine decarboxylase proenzyme (psd)
6. PG(16:1(9Z)/16:1(9Z)) + PE(16:1(9Z)/18:1(9Z)) => Ethanolamine + CL(16:1(9Z)/16:1(9Z)/16:1(9Z)/18:1(9Z)); enzyme: Cardiolipin synthase C (clsC)

## Proteins
1-acyl-sn-glycerol-3-phosphate acyltransferase (plsC, b3018, P26647); Acyl carrier protein (acpP, b1094, P0A6A8); CDP-diacylglycerol--glycerol-3-phosphate 3-phosphatidyltransferase (pgsA, b1912, P0ABF8); CDP-diacylglycerol--serine O-phosphatidyltransferase (pssA, b2585, P23830); Cardiolipin synthase (cls, b1249, P0A6H8); Cardiolipin synthase C (clsC, b1046, P75919); Glycerol-3-phosphate acyltransferase (plsB, b4041, P0A7A7); Glycerol-3-phosphate dehydrogenase [NAD(P)+] (gpsA, b3608, P0A6S7); Phosphatidate cytidylyltransferase (cdsA, b0175, P0ABG1); Phosphatidylglycerophosphatase A (pgpA, b0418, P18200); Phosphatidylglycerophosphatase B (pgpB, b1278, P0A924); Phosphatidylserine decarboxylase proenzyme (psd, b4160, P0A8K1); Putative cardiolipin synthase ybhO (ybhO, b0789, P0AA84)

## Metabolites
CDP-DG(19:1(9Z)/18:1(9Z)); CL(16:1(9Z)/16:1(9Z)/16:1(9Z)/18:1(9Z)); Carbon dioxide; Coenzyme A; Cytidine monophosphate; Cytidine triphosphate; DG(19:1(9Z)/18:1(9Z)/0:0); Dihydroxyacetone phosphate; Ethanolamine; Glycerol; Glycerol 3-phosphate; Hydrogen ion; L-Serine; LPA(18:1(9Z)/0:0); NADP; NADPH; Octadecenoyl-CoA (N-C18:1CoA); PE(16:1(9Z)/18:1(9Z)); PG(16:1(9Z)/16:1(9Z)); PGP(16:1(9Z)/16:1(9Z)); PGP(18:1(9Z)/18:1(9Z)); PS(16:1(9Z)/18:1(9Z)); PS(19:iso/18:1(9Z)); Phosphate; Pyrophosphate; Stearoyl-CoA; Water

Pathway: phospholipid biosynthesis CL(16:1(9Z)/16:1(9Z)/16:1(9Z)/18:1(9Z)) (PW001525)